Published model iJN746: Purine and Pyrimidine Biosynthesis
Organism: Pseudomonas putida KT2440
17 reactions and 15 genes.
The model file names no subsystems; reactions are grouped by the subsystem or pathway that their identifiers have in BiGG, VMH, KEGG or MetaCyc, so a group may be only a fragment of its pathway.

1. adenylosuccinate lyase, EC 4.3.2.2
   (S)-2-[5-Amino-1-(5-phospho-D-ribosyl)imidazole-4-carboxamido]succinate <-> 5-Amino-1-(5-Phospho-D-ribosyl)imidazole-4-carboxamide + Fumarate  (cytosol)
   Genes: PP_4016

2. phosphoribosylaminoimidazolecarboxamide formyltransferase, EC 2.1.2.3
   10-Formyltetrahydrofolate + 5-Amino-1-(5-Phospho-D-ribosyl)imidazole-4-carboxamide <-> 5-Formamido-1-(5-phospho-D-ribosyl)imidazole-4-carboxamide + 5,6,7,8-Tetrahydrofolate  (cytosol)
   Genes: PP_4822

3. IMP cyclohydrolase, EC 2.1.2.3, 3.5.4.10
   H2O + IMP <-> 5-Formamido-1-(5-phospho-D-ribosyl)imidazole-4-carboxamide  (cytosol)
   Genes: PP_4822

4. phosphoribosylglycinamide formyltransferase, EC 2.1.2.2
   10-Formyltetrahydrofolate + N1-(5-Phospho-D-ribosyl)glycinamide <-> N2-Formyl-N1-(5-phospho-D-ribosyl)glycinamide + H+ + 5,6,7,8-Tetrahydrofolate  (cytosol)
   Genes: PP_1664

5. phosphoribosylformylglycinamidine synthase, EC 6.3.5.3
   ATP + N2-Formyl-N1-(5-phospho-D-ribosyl)glycinamide + L-Glutamine + H2O -> ADP + 2-(Formamido)-N1-(5-phospho-D-ribosyl)acetamidine + L-Glutamate + H+ + Phosphate  (cytosol)
   Genes: PP_1037

6. phosphoribosylaminoimidazole synthase, EC 6.3.3.1
   ATP + 2-(Formamido)-N1-(5-phospho-D-ribosyl)acetamidine -> ADP + 5-amino-1-(5-phospho-D-ribosyl)imidazole + 2 H+ + Phosphate  (cytosol)
   Genes: PP_1665

7. adenylsuccinate lyase, EC 4.3.2.2
   N6-(1,2-Dicarboxyethyl)-AMP <-> AMP + Fumarate  (cytosol)
   Genes: PP_4016

8. adenylosuccinate synthase, EC 6.3.4.4
   L-Aspartate + GTP + IMP -> N6-(1,2-Dicarboxyethyl)-AMP + GDP + 2 H+ + Phosphate  (cytosol)
   Genes: PP_4889

9. aspartate carbamoyltransferase, EC 2.1.3.2
   L-Aspartate + Carbamoyl phosphate -> N-Carbamoyl-L-aspartate + H+ + Phosphate  (cytosol)
   Genes: PP_4998

10. dihydroorotase, EC 3.5.2.3
   (S)-Dihydroorotate + H2O <-> N-Carbamoyl-L-aspartate + H+  (cytosol)
   Genes: PP_1086

11. CTP synthase (glutamine), EC 6.3.4.2
   ATP + L-Glutamine + H2O + UTP -> ADP + CTP + L-Glutamate + 2 H+ + Phosphate  (cytosol)
   Genes: PP_1610

12. GAR transformylase-T, EC 2.1.2, 2.1.2.-
   ATP + Formate + N1-(5-Phospho-D-ribosyl)glycinamide -> ADP + N2-Formyl-N1-(5-phospho-D-ribosyl)glycinamide + H+ + Phosphate  (cytosol)
   Genes: PP_1457

13. IMP dehydrogenase, EC 1.1.1.205
   H2O + IMP + NAD+ -> H+ + NADH + Xanthosine 5'-phosphate  (cytosol)
   Genes: PP_1031

14. GMP synthase, EC 6.3.5.2
   ATP + L-Glutamine + H2O + Xanthosine 5'-phosphate -> AMP + L-Glutamate + GMP + 2 H+ + Diphosphate  (cytosol)
   Genes: PP_1032

15. orotidine-5'-phosphate decarboxylase, EC 4.1.1.23
   H+ + Orotidine 5'-phosphate -> CO2 + UMP  (cytosol)
   Genes: PP_1815

16. orotate phosphoribosyltransferase, EC 2.4.2.10
   Orotidine 5'-phosphate + Diphosphate <-> Orotate + 5-Phospho-alpha-D-ribose 1-diphosphate  (cytosol)
   Genes: PP_5291

17. glutamine phosphoribosyldiphosphate amidotransferase, EC 2.4.2.14
   L-Glutamine + H2O + 5-Phospho-alpha-D-ribose 1-diphosphate -> L-Glutamate + Diphosphate + 5-Phospho-beta-D-ribosylamine  (cytosol)
   Genes: PP_2000

Genes: PP_4016, PP_4889, PP_4822, PP_4998, PP_1610, PP_1086, PP_1664, PP_1457, PP_2000, PP_1032, PP_1031, PP_1815, PP_5291, PP_1665, PP_1037